HS (PaulineGHG/aucomana): aerobic respiration III (alternative oxidase pathway)
Organism: an organism or community that the file does not name
3 reactions and 32 genes.

1. pyridine nucleotide-disulphide oxidoreductase
   5 H+ [cytosol] + a ubiquinone [cytosol] + NADH [cytosol] <=> 4 H+ [extracellular] + NAD+ [cytosol] + an ubiquinol [cytosol]
   Genes: (EcHS_A2427) or (EcHS_A2436) or (EcHS_A2430) or (EcHS_A2435) or (EcHS_A2437) or (EcHS_A2425) or (EcHS_A2432) or (EcHS_A2433) or (EcHS_A2434) or (EcHS_A2426) or (EcHS_A2429) or (EcHS_A2431) or (EcHS_A2428) or (EcHS_A1232) or (EcHS_A0973) or (EcHS_A1216) or (EcHS_A3156) or (EcHS_A0356) or (EcHS_A4450)

2. cytochrome d ubiquinol oxidase
   2 an ubiquinol + dioxygen => 2 a ubiquinone + 2 H2O  (cytosol)
   Genes: (EcHS_A3422) or (EcHS_A0786) or (EcHS_A0785) or (EcHS_A0506)

3. fumarate reductase, iron-sulfur protein
   a ubiquinone + succinate => fumarate + an ubiquinol  (cytosol)
   Genes: (EcHS_A4397) or (EcHS_A0771) or (EcHS_A0116) or (EcHS_A0769) or (EcHS_A4395) or (EcHS_A0770) or (EcHS_A0772) or (EcHS_A4396) or (EcHS_A4398)